IAI1 (PaulineGHG/aucomana): peptidoglycan recycling I
Organism: an organism or community that the file does not name
12 reactions and 16 genes.

reaction | equation | compartment | EC | gene rule | PMID
N-acetylmuramoyl-l-alanine amidase II | H2O + GlcNAc-1,6-anhMurNAc-L-Ala-γ-D-Glu-DAP-D-Ala -> N-acetyl-β-D-glucosamine-1,6-anhydro-N-acetyl-β-D-muramate + L-alanyl-γ-D-glutamyl-meso-2,6-diaminopimeloyl-D-alanine | cytosol | - | (ECIAI1_2492) or (ECIAI1_0907) or (ECIAI1_0107) or (ECIAI1_2925) or (ECIAI1_4402) | -
beta N-acetyl-glucosaminidase | N-acetyl-β-D-glucosamine-1,6-anhydro-N-acetyl-β-D-muramate + H2O -> 1,6-anhydro-N-acetyl-β-muramate + N-acetyl-β-D-glucosamine | cytosol | - | ECIAI1_1144 | -
anhydro-N-acetylmuramic acid kinase | 1,6-anhydro-N-acetyl-β-muramate + ATP + H2O -> N-acetyl-D-muramate 6-phosphate + ADP + H+ | cytosol | - | ECIAI1_1692 | -
MurNAc-6-P etherase | N-acetyl-D-muramate 6-phosphate + H2O <-> N-acetyl-D-glucosamine 6-phosphate + (R)-lactate | cytosol | - | ECIAI1_2485 | -
N-acetylglucosamine-6-phosphate deacetylase | N-acetyl-D-glucosamine 6-phosphate + H2O -> D-glucosamine 6-phosphate + acetate | cytosol | - | (ECIAI1_3285) or (ECIAI1_0655) | -
phosphoglucosamine mutase | D-glucosamine 6-phosphate <-> α-D-glucosamine 1-phosphate | cytosol | - | ECIAI1_3324 | -
Acetyl-CoA:D-glucosamine-1-phosphate N-acetyltransferase | acetyl-CoA + α-D-glucosamine 1-phosphate -> CoA + H+ + N-acetyl-α-D-glucosamine 1-phosphate | cytosol | - | ECIAI1_3914 | -
fused N-acetyl glucosamine-1-phosphate uridyltransferase; glucosamine-1-phosphate acetyl transferase | UTP + H+ + N-acetyl-α-D-glucosamine 1-phosphate -> UDP-N-acetyl-α-D-glucosamine + diphosphate | cytosol | - | ECIAI1_3914 | -
UDP-N-acetylglucosamine 1-carboxyvinyltransferase | UDP-N-acetyl-α-D-glucosamine + phosphoenolpyruvate -> UDP-N-acetyl-α-D-glucosamine-enolpyruvate + phosphate | cytosol | - | ECIAI1_3337 | -
UDP-N-acetylenolpyruvoylglucosamine reductase, FAD-binding | H+ + NADPH + UDP-N-acetyl-α-D-glucosamine-enolpyruvate -> NADP+ + UDP-N-acetyl-α-D-muramate | cytosol | - | ECIAI1_4189 | -
UDP-N-acetylmuramate:L-alanyl-gamma-D-glutamyl- meso-diaminopimelate ligase | UDP-N-acetyl-α-D-muramate + L-alanyl-γ-D-glutamyl-meso-diaminopimelate + ATP -> H+ + UDP-N-acetyl-α-D-muramoyl-L-alanyl-γ-D-glutamyl-meso-2,6-diaminopimelate + ADP + phosphate | cytosol | - | ECIAI1_4465 | -
L,D-carboxypeptidase A | L-alanyl-γ-D-glutamyl-meso-2,6-diaminopimeloyl-D-alanine + H2O -> L-alanyl-γ-D-glutamyl-meso-diaminopimelate + D-alanine | cytosol | - | ECIAI1_1210 | -

Genes: ECIAI1_3914, ECIAI1_3324, ECIAI1_3285, ECIAI1_0655, ECIAI1_4465, ECIAI1_1692, ECIAI1_2485, ECIAI1_2492, ECIAI1_0907, ECIAI1_0107, ECIAI1_2925, ECIAI1_4402, ECIAI1_1144, ECIAI1_1210, ECIAI1_3337, ECIAI1_4189